Acetyl-CoA fermentation to Butyrate in Acinetobacter baylyi ADP1
Subsystem of Acinetobacter_sp._ADP1_SEED_model (yw595/SEED), a genome-scale metabolic model of Acinetobacter baylyi ADP1. It holds 3 reactions and 5 genes.

reaction | equation | compartment | EC | gene rule | PMID
(S)-3-Hydroxybutanoyl-CoA:NAD+ oxidoreductase | NAD + (S)-3-Hydroxybutyryl-CoA ⇌ NADH + H+ + Acetoacetyl-CoA | cytosol | 1.1.1.35 | (peg.1617) or (peg.2713) or (peg.812) | -
(S)-3-Hydroxybutanoyl-CoA 3-epimerase | (S)-3-Hydroxybutyryl-CoA ⇌ (R)-3-Hydroxybutanoyl-CoA | cytosol | 5.1.2.3 | (peg.2713) or (peg.812) | -
Butanoyl-CoA:acetate CoA-transferase | Acetate + Butyryl-CoA ⇌ Acetyl-CoA + Butyrate | cytosol | 2.8.3.8 | peg.2111 and peg.2112 | -